AGORA2 Salmonella enterica subsp enterica serovar Agona str SH08SF124: Urea cycle
Organism: Salmonella enterica subsp enterica serovar Agona str SH08SF124
8 reactions and 20 genes.

reaction | equation | compartment | EC | gene rule | PMID
N-acetylglutamate synthase | Acetyl-CoA + L-glutamate -> N-acetyl-L-glutamate(2-) + CoA + H+ | cytosol | 2.3.1.1 | 1262652.4.4310_1.peg | -
Acetylornithine deacetylase, reversible | N(2)-acetyl-L-ornithine + H2O <-> Acetate + Ornithine | cytosol | 3.5.1.14, 3.5.1.16 | 1262652.4.1725_10.peg or 1262652.4.433.peg or 1262652.4.4535.peg | -
Glycine Amidinotransferase, Cytosolic | L-arginine + Glycine <-> guanidinoacetic acid + Ornithine | cytosol | 2.1.4.1 | WP_000130175.1 or F514_RS29975 or F514_RS43550 or F514_RS37590 | -
ornithine carbamoyltransferase | Carbamoyl phosphate + Ornithine <-> L-citrulline + H+ + phosphate | cytosol | 2.1.3.3 | 1262652.4.871_21.peg or 1262652.4.877_21.peg | -
Ornithine Decarboxylase | H+ + Ornithine -> CO2 + Putrescine | cytosol | 4.1.1.17 | (F514_RS44550 or WP_001292402.1 or F514_RS31410 or WP_000839737.1) or (F514_RS30540 or WP_000056587.1 or WP_000132306.1 or F514_RS45045) | -
Spermidine Synthase | S-Adenosylmethioninamine + Putrescine -> 5-Methylthioadenosine + H+ + Spermidine | cytosol | 2.5.1.16 | F514_RS26430 | -
N-acetyl-g-glutamyl-phosphate reductase | 2-acetamido-5-oxopentanoate + NADP+ + phosphate <-> N-acetyl-L-gamma-glutamyl phosphate(3-) + H+ + NADPH | cytosol | 1.2.1.38 | 1262652.4.2662.peg | -
L-Glutamate 5-Semialdehyde Dehydratase (Spontaneous) | L-Glutamate 5-semialdehyde -> 1-Pyrroline-5-carboxylate + H2O + H+ | cytosol | - | - | -